bin66.mdl (vicru93/Community-scale-metabolic-modelling-in-AD): Pentose phosphate pathway
Organism: an organism or community that the file does not name
4 reactions and 6 genes.
The model file names no subsystems; reactions are grouped by the subsystem or pathway that their identifiers have in BiGG, VMH, KEGG or MetaCyc, so a group may be only a fragment of its pathway.

- deoxyribose-5-phosphate <=> Acetaldehyde + Glyceraldehyde3-phosphate in the cytosol. 2-deoxy-D-ribose-5-phosphate acetaldehyde-lyase (D-glyceraldehyde-3-phosphate-forming) (EC 4.1.2.4), encoded by A12_bin66_Anotacion_Arquea.CDS.1213 and A12_bin66_Anotacion_Arquea.CDS.1213_mRNA.
- D-Ribose + ATP => ADP + H+ + ribose-5-phosphate in the cytosol. ATP:D-ribose 5-phosphotransferase (EC 2.7.1.15), no gene assigned.
- ribose-5-phosphate <=> D-Ribulose5-phosphate in the cytosol. D-ribose-5-phosphate aldose-ketose-isomerase (EC 5.3.1.6), encoded by A12_bin66_Anotacion_Arquea.CDS.1823 and A12_bin66_Anotacion_Arquea.CDS.1823_mRNA.
- ATP + ribose-5-phosphate <=> AMP + H+ + PRPP in the cytosol. ATP:D-ribose-5-phosphate diphosphotransferase (EC 2.7.6.1), encoded by A12_bin66_Anotacion_Arquea.CDS.1424 and A12_bin66_Anotacion_Arquea.CDS.1424_mRNA.

Genes: A12_bin66_Anotacion_Arquea.CDS.1823, A12_bin66_Anotacion_Arquea.CDS.1823_mRNA, A12_bin66_Anotacion_Arquea.CDS.1213, A12_bin66_Anotacion_Arquea.CDS.1213_mRNA, A12_bin66_Anotacion_Arquea.CDS.1424, A12_bin66_Anotacion_Arquea.CDS.1424_mRNA